One subsystem of Genome-scale model of Yarrowia lipolytica W29 (yhong075-sketch/iyali26_gem), a genome-scale metabolic model of Yarrowia lipolytica: 7 reactions and 9 genes.

1. GPI-anchor assembly, step 2, EC 3.5.1.89
   H2O + 6-(N-acetyl-alpha-D-glucosaminyl)-1-phosphatidyl-1D-myo-inositol <-> H+_p+1 + 6-(alpha-D-glucosaminyl)-1-phosphatidyl-1D-myo-inositol + acetate  (endoplasmic reticulum)
   Genes: YALI1_E25932g [YALI1E25932g]

2. acylation of GPI inositol at 2 position, GPI-anchor assembly, step 3, EC 2.3.-.-
   6-(alpha-D-glucosaminyl)-1-phosphatidyl-1D-myo-inositol + palmitoyl-CoA <-> 6-(alpha-D-glucosaminyl)-O-acyl-1-phosphatidyl-1D-myo-inositol + CoA  (endoplasmic reticulum)
   Genes: COBRAProtein101 [YALI1C32810g]

3. GPI-anchor assembly, step 5
   6-(alpha-D-glucosaminyl)-O-acyl-1-phosphatidyl-1D-myo-inositol + dolichyl D-mannosyl phosphate <-> dolichyl phosphate + 6-O-[alpha-D-mannosyl-(1-4)-alpha-D-glucosaminyl]-O-acyl-1-phosphatidyl-1D-myo-inositol  (endoplasmic reticulum)
   Genes: COBRAProtein399 [YALI1A21970g] and COBRAProtein400 [YALI1E20666g]

4. GPI-anchor assembly, step 7, EC 2.4.1.-
   dolichyl D-mannosyl phosphate + 6-O-{2-O-[(2-aminoethyl)phosphoryl]-alpha-D-mannosyl-(1-4)-alpha-D-glucosaminyl}-O-acyl-1-phosphatidyl-1D-myo-inositol <-> dolichyl phosphate + 6-O-{alpha-D-mannosyl-(1-6)-2-O-[(2-aminoethyl)phosphoryl]-alpha-D-mannosyl-(1-4)-alpha-D-glucosaminyl}-O-acyl-1-phosphatidyl-1D-myo-inositol  (endoplasmic reticulum)
   Genes: COBRAProtein402 [YALI1F15403g]

5. GPI-anchor assembly, step 8, EC 2.4.1.-
   dolichyl D-mannosyl phosphate + 6-O-{alpha-D-mannosyl-(1-6)-2-O-[(2-aminoethyl)phosphoryl]-alpha-D-mannosyl-(1-4)-alpha-D-glucosaminyl}-O-acyl-1-phosphatidyl-1D-myo-inositol <-> 6-O-{alpha-D-mannosyl-(1-2)-alpha-D-mannosyl-(1-6)-2-O-[(2-aminoethyl)phosphoryl]-alpha-D-mannosyl-(1-4)-alpha-D-glucosaminyl}-O-acyl-1-phosphatidyl-1D-myo-inositol  (endoplasmic reticulum)
   Genes: COBRAProtein403 [YALI1D05270g]

6. GPI-anchor assembly, step 9
   phosphatidylethanolamine + 6-O-{alpha-D-mannosyl-(1-2)-alpha-D-mannosyl-(1-6)-2-O-[(2-aminoethyl)phosphoryl]-alpha-D-mannosyl-(1-4)-alpha-D-glucosaminyl}-O-acyl-1-phosphatidyl-1D-myo-inositol <-> 6-[6-(2-aminoethylphosphoryl)-alpha-mannosyl-(1-6)-2-(2-aminoethylphosphoryl)-alpha-mannosyl-(1-6)-alpha-2-(2-aminoethylphosphoryl)mannosyl-(1-4)-alpha-glucosaminyl]-O-acyl-1-phosphatidyl-1D-myo-inositol + diglyceride  (endoplasmic reticulum)
   Genes: COBRAProtein404 [YALI1E04744g] or COBRAProtein405 [YALI1E14925g]

7. GPI-anchor assembly, step 6, EC 2.-.-.-
   6-O-[alpha-D-mannosyl-(1-4)-alpha-D-glucosaminyl]-O-acyl-1-phosphatidyl-1D-myo-inositol + phosphatidylethanolamine <-> 6-O-{2-O-[(2-aminoethyl)phosphoryl]-alpha-D-mannosyl-(1-4)-alpha-D-glucosaminyl}-O-acyl-1-phosphatidyl-1D-myo-inositol  (endoplasmic reticulum)
   Genes: COBRAProtein401 [YALI1F27343g]

Subsystem: Glycosylphosphatidylinositol (GPI)-anchor biosynthesis